Cardiolipin Biosynthesis CL(16:1(9Z)/18:0/18:1(9Z)/18:1(11Z)) (SMP0077816, PW078832)

Organism: Bos taurus
Category: Metabolic

Summary:
Cardiolipin (CL) is an important component of the inner mitochondrial membrane where it constitutes about 20% of the total lipid composition. It is essential for the optimal function of numerous enzymes that are involved in mitochondrial energy metabolism. (Wikipedia) Cardiolipin biosynthesis occurs mainly in the mitochondria, but there also exists an alternative synthesis route for CDP-diacylglycerol that takes place in the endoplasmic reticulum. This second route may supplement this pathway. All membrane-localized enzymes are coloured dark green in the image. First, dihydroxyacetone phosphate (or glycerone phosphate) from glycolysis is used by the cytosolic enzyme glycerol-3-phosphate dehydrogenase [NAD(+)] to synthesize sn-glycerol 3-phosphate. Second, the mitochondrial outer membrane enzyme glycerol-3-phosphate acyltransferase esterifies an acyl-group to the sn-1 position of sn-glycerol 3-phosphate to form 1-acyl-sn-glycerol 3-phosphate (lysophosphatidic acid or LPA). Third, the enzyme 1-acyl-sn-glycerol-3-phosphate acyltransferase converts LPA into phosphatidic acid (PA or 1,2-diacyl-sn-glycerol 3-phosphate) by esterifying an acyl-group to the sn-2 position of the glycerol backbone. PA is then transferred to the inner mitochondrial membrane to continue cardiolipin synthesis. Fourth, magnesium-dependent phosphatidate cytidylyltransferase catalyzes the conversion of PA into CDP-diacylglycerol. Fifth, CDP-diacylglycerol--glycerol-3-phosphate 3-phosphatidyltransferase synthesizes phosphatidylglycerophosphate (PGP). Sixth, phosphatidylglycerophosphatase and protein-tyrosine phosphatase dephosphorylates PGP to form phosphatidylglycerol (PG). Last, cardiolipin synthase catalyzes the synthesis of cardiolipin by transferring a phosphatidyl group from a second CDP-diacylglycerol to PG. It requires a divalent metal cation cofactor.

Steps:
1. NADH + Dihydroxyacetone phosphate + Hydrogen Ion => NAD + Glycerol 3-phosphate; catalysed by Glycerol-3-phosphate dehydrogenase [NAD(+)], cytoplasmic (GPD1)
2. Palmitoleyl-CoA + Glycerol 3-phosphate => Coenzyme A + LPA(16:1(9Z)/0:0); catalysed by Dihydroxyacetone phosphate acyltransferase (GNPAT)
3. Stearoyl-CoA + LPA(16:1(9Z)/0:0) => Coenzyme A + PA(16:1(9Z)/18:0); catalysed by 1-acyl-sn-glycerol-3-phosphate acyltransferase delta (AGPAT4)
4. Transport: PA(16:1(9Z)/18:0) [Mitochondrial Outer Membrane] => PA(16:1(9Z)/18:0) [Mitochondrial Inner Membrane]
5. PA(16:1(9Z)/18:0) + Cytidine triphosphate => Pyrophosphate + CDP-DG(16:1(9Z)/18:0); catalysed by Phosphatidate cytidylyltransferase 2 (CDS2); EC 2.7.7.41
6. CDP-DG(16:1(9Z)/18:0) + Glycerol 3-phosphate => PGP(16:1(9Z)/18:0) + Cytidine monophosphate; catalysed by CDP-diacylglycerol--glycerol-3-phosphate 3-phosphatidyltransferase, mitochondrial (PGS1); EC 2.7.8.5
7. PGP(16:1(9Z)/18:0) + Water => PG(16:1(9Z)/18:0) + Phosphate; catalysed by Protein tyrosine phosphatase, mitochondrial 1 (PTPMT1)
8. CDP-DG(18:1(9Z)/18:1(11Z)) + PG(16:1(9Z)/18:0) => Cytidine monophosphate + CL(16:1(9Z)/18:0/18:1(9Z)/18:1(11Z)); catalysed by CRLS1 protein (CRLS1)

Linked pathways:
Glycolysis via Dihydroxyacetone phosphate

Proteins:
Glycerol-3-phosphate dehydrogenase [NAD(+)], cytoplasmic (GPD1, Q5EA88); Phosphatidate cytidylyltransferase 2 (CDS2, A0JNC1); Dihydroxyacetone phosphate acyltransferase (GNPAT, A4IF87); CDP-diacylglycerol--glycerol-3-phosphate 3-phosphatidyltransferase, mitochondrial (PGS1, Q2KJ28); CRLS1 protein (CRLS1, A5PJS7); Protein tyrosine phosphatase, mitochondrial 1 (PTPMT1, Q2NKZ7); 1-acyl-sn-glycerol-3-phosphate acyltransferase delta (AGPAT4, Q5E9R2)

Metabolites:
CDP-DG(16:1(9Z)/18:0); CDP-DG(18:1(9Z)/18:1(11Z)); CL(16:1(9Z)/18:0/18:1(9Z)/18:1(11Z)); Coenzyme A; Cytidine monophosphate; Cytidine triphosphate; Dihydroxyacetone phosphate; Glycerol 3-phosphate; Hydrogen Ion; LPA(16:1(9Z)/0:0); NAD; NADH; PA(16:1(9Z)/18:0); PG(16:1(9Z)/18:0); PGP(16:1(9Z)/18:0); Palmitoleyl-CoA; Phosphate; Pyrophosphate; Stearoyl-CoA; Water